Cardiolipin Biosynthesis CL(8:0/12:0/i-12:0/a-25:0) (SMP0668326)

Organism: Rattus norvegicus
Category: Metabolite Pathway / Metabolic
Propagated by homology from SMP0227328

Description
Cardiolipin (CL) is an important component of the inner mitochondrial membrane where it constitutes about 20% of the total lipid composition. It is essential for the optimal function of numerous enzymes that are involved in mitochondrial energy metabolism (Wikipedia). Cardiolipin biosynthesis occurs mainly in the mitochondria, but there also exists an alternative synthesis route for CDP-diacylglycerol that takes place in the endoplasmic reticulum. This second route may supplement this pathway. All membrane-localized enzymes are coloured dark green in the image. First, dihydroxyacetone phosphate (or glycerone phosphate) from glycolysis is used by the cytosolic enzyme glycerol-3-phosphate dehydrogenase [NAD(+)] to synthesize sn-glycerol 3-phosphate. Second, the mitochondrial outer membrane enzyme glycerol-3-phosphate acyltransferase esterifies an acyl-group to the sn-1 position of sn-glycerol 3-phosphate to form 1-acyl-sn-glycerol 3-phosphate (lysophosphatidic acid or LPA). Third, the enzyme 1-acyl-sn-glycerol-3-phosphate acyltransferase converts LPA into phosphatidic acid (PA or 1,2-diacyl-sn-glycerol 3-phosphate) by esterifying an acyl-group to the sn-2 position of the glycerol backbone. PA is then transferred to the inner mitochondrial membrane to continue cardiolipin synthesis. Fourth, magnesium-dependent phosphatidate cytidylyltransferase catalyzes the conversion of PA into CDP-diacylglycerol. Fifth, CDP-diacylglycerol--glycerol-3-phosphate 3-phosphatidyltransferase synthesizes phosphatidylglycerophosphate (PGP). Sixth, phosphatidylglycerophosphatase and protein-tyrosine phosphatase dephosphorylates PGP to form phosphatidylglycerol (PG). Last, cardiolipin synthase catalyzes the synthesis of cardiolipin by transferring a phosphatidyl group from a second CDP-diacylglycerol to PG. It requires a divalent metal cation cofactor.

References
PMID 15057822, PMID 22673903, PMID 15489334, PMID 15632090